Oxidative Phosphorylation in an organism or community that the file does not name
Subsystem of SRR9220275.asm1 (Gibbons-Lab/2021_microbiome_course_data), a genome-scale metabolic model of an organism or community that the file does not name. It holds 18 reactions and 25 genes.
The model file names no subsystems; reactions are grouped by the subsystem or pathway that their identifiers have in BiGG, VMH, KEGG or MetaCyc, so a group may be only a fragment of its pathway.

- ADP [cytosol] + 4 H+ [periplasm] + Phosphate [cytosol] ⇌ ATP [cytosol] + H2O [cytosol] + 3 H+ [cytosol]. ATP synthase (four protons for one ATP) (periplasm) (EC 3.6.3.14), encoded by (k141_23_76 and k141_23_77 and k141_23_82) or (k141_23_76 and k141_23_77 and k141_23_81 and k141_23_82) or (k141_23_76 and k141_23_77 and k141_23_78 and k141_23_81 and k141_23_82). MetaNetX MNXR96136.
- ATP [cytosol] + Calcium [extracellular space] + H2O [cytosol] → ADP [cytosol] + Calcium [cytosol] + H+ [cytosol] + Phosphate [cytosol]. Calcium transport via ABC system (EC 3.6.3.8), encoded by k141_66_47 or k141_79_141 or k141_79_38 or k141_84_12. Rhea 18105, 18106; MetaNetX MNXR96434.
- Glycerol 3-phosphate + Ubiquinone-8 → Dihydroxyacetone phosphate + Ubiquinol-8 in the cytosol. Glycerol-3-phosphate dehydrogenase (ubiquinone-8), encoded by k141_18_77. Rhea 28751, 28752; MetaNetX MNXR99880.
- L-Lactate + Ubiquinone-8 → Pyruvate + Ubiquinol-8 in the cytosol. L-Lactate dehydrogenase (ubiquinone) (EC 1.1.2.3), encoded by k141_26_39. MetaNetX MNXR101273.
- H2O + Pyruvate + Ubiquinone-8 → Acetate + CO2 + Ubiquinol-8 in the cytosol. Pyruvate oxidase, encoded by k141_75_65. Rhea 29167, 29168; MetaNetX MNXR103067.
- H+ + NADH + Ubiquinone-8 → NAD+ + Ubiquinol-8 in the cytosol. NADH dehydrogenase (ubiquinone-8 ), encoded by k141_62_35 or k141_68_48. Rhea 29107, 29108; MetaNetX MNXR101872.
- 2-Demethylmenaquinone 8 + H+ + NADH → 2-Demethylmenaquinol 8 + NAD+ in the cytosol. NADH dehydrogenase (demethylmenaquinone-8 & 0 protons), encoded by k141_62_35. Rhea 30507, 30508; MetaNetX MNXR101876.
- NAD+ + NADPH → NADH + NADP+ in the cytosol. NAD transhydrogenase (EC 1.6.1.1, 1.6.1.2, 1.6.1.3), encoded by k141_24_137. Rhea 11692, 11693; KEGG R00112; MetaNetX MNXR101898.
- 5 H+ + 3 NADH + Nitrite → 2 H2O + 3 NAD+ + Ammonium in the cytosol. Nitrite Reductase (NADH) (EC 1.7.1.15, 1.7.1.4), encoded by k141_18_60 or k141_18_80 or k141_43_94 or k141_78_5. Rhea 24628, 24629; KEGG R00787; MetaNetX MNXR102062.
- 2 O2 + Ubiquinol-8 → 2 H+ + 2 Superoxide anion + Ubiquinone-8 in the cytosol. Quinol monooxygenase (Ubiquinol-8), no gene assigned. Rhea 29175, 29176; MetaNetX MNXR103392.
- FADH2 + Ubiquinone-8 → FAD + Ubiquinol-8 in the cytosol. Succinate dehyrdogenase, encoded by k141_26_85. MetaNetX MNXR104630.
- Ubiquinone-8 + Succinate → Fumarate + Ubiquinol-8 in the cytosol. Succinate dehydrogenase (irreversible), encoded by k141_26_85. Rhea 29187, 29188; MetaNetX MNXR99641.
- 2 H+ [periplasm] + NADH [cytosol] + NADP+ [cytosol] → 2 H+ [cytosol] + NAD+ [cytosol] + NADPH [cytosol]. NAD(P) transhydrogenase (periplasm) (EC 1.6.1.1), encoded by k141_24_137. MetaNetX MNXR104805.
- H+ + NADPH + Oxidized thioredoxin → NADP+ + Reduced thioredoxin in the cytosol. Thioredoxin reductase (NADPH) (EC 1.6.4.5, 1.8.1.9), encoded by k141_12_9 or k141_23_21 or k141_26_21 or k141_68_64 or (k141_23_21 and k141_26_21) or (k141_26_21 and k141_68_64). KEGG R02016; MetaNetX MNXR104766.
- 2 H+ [cytosol] + Menaquinol 8 [cytosol] + 0.5 O2 [cytosol] → H2O [cytosol] + 2 H+ [periplasm] + Menaquinone 8 [cytosol]. Cytochrome oxidase bd (menaquinol-8: 2 protons) (periplasm), encoded by k141_24_197. MetaNetX MNXR97032.
- Glycerol 3-phosphate + Menaquinone 8 → Dihydroxyacetone phosphate + Menaquinol 8 in the cytosol. Glycerol-3-phosphate dehydrogenase (menaquinone-8), encoded by k141_18_77. Rhea 29223, 29224; MetaNetX MNXR99881.
- L-Lactate + Menaquinone 8 → Menaquinol 8 + Pyruvate in the cytosol. L-Lactate dehydrogenase (menaquinone) (EC 1.1.2.3), encoded by k141_26_39. MetaNetX MNXR101275.
- H+ + Menaquinone 8 + NADH → Menaquinol 8 + NAD+ in the cytosol. NADH dehydrogenase (menaquinone-8 & 0 protons), encoded by k141_62_35. Rhea 29243, 29244; MetaNetX MNXR101863.

Genes: k141_23_76, k141_23_77, k141_23_82, k141_23_81, k141_23_78, k141_66_47, k141_79_141, k141_79_38, k141_84_12, k141_24_197, k141_18_77, k141_26_39, k141_62_35, k141_68_48, k141_24_137, k141_18_60, k141_18_80, k141_43_94, k141_78_5, k141_75_65, k141_26_85, k141_12_9, k141_23_21, k141_26_21, k141_68_64